Nicotinate and nicotinamide metabolism in Bifidobacterium dentium JCM 1195 = DSM 20436
Subsystem of KBase model GCF_001042595.1, a genome-scale metabolic model of Bifidobacterium dentium JCM 1195 = DSM 20436. It holds 10 reactions and 8 genes.
The model file names no subsystems; reactions are grouped by the subsystem or pathway that their identifiers have in BiGG, VMH, KEGG or MetaCyc, so a group may be only a fragment of its pathway.

1. Nicotinamide amidohydrolase (rxn00938_c0), EC 3.5.1.19, 3.5.1.4
   H2O + Nicotinamide → NH3 + Niacin  (cytosol)
   Genes: BBDE_RS05420

2. Nicotinate D-ribonucleotide:diphosphate phosphoribosyltransferase (rxn01265_c0), EC 2.4.2.11
   PPi + Nicotinate ribonucleotide ⇌ PRPP + Niacin  (cytosol)
   Genes: BBDE_RS01590

3. Nicotinate-nucleotide:pyrophosphate phosphoribosyltransferase (carboxylating) (rxn02402_c0), EC 2.4.2.19
   H+ + PRPP + Quinolinate → CO2 + PPi + Nicotinate ribonucleotide  (cytosol)

4. ATP:nicotinamide-nucleotide adenylyltransferase (rxn02155_c0), EC 2.7.7.1, 2.7.7.18
   ATP + Nicotinate ribonucleotide ⇌ PPi + Deamido-NAD  (cytosol)
   Genes: nadD [BBDE_RS06135]

5. Deamido-NAD+:L-glutamine amido-ligase (AMP-forming) (rxn00190_c0), EC 6.3.5.1
   H2O + ATP + L-Glutamine + Deamido-NAD → NAD + PPi + AMP + L-Glutamate + 2 H+  (cytosol)
   Genes: BBDE_RS06710

6. deamido-NAD+:ammonia ligase (AMP-forming) (rxn00138_c0), EC 6.3.1.5, 6.3.5.1
   ATP + NH3 + Deamido-NAD → NAD + PPi + AMP + 2 H+  (cytosol)
   Genes: BBDE_RS06710

7. NADPH:NAD+ oxidoreductase (B-specific) (rxn00083_c0), EC 1.6.1.1, 1.6.1.2, 1.6.1.3
   NAD + NADPH ⇌ NADH + NADP  (cytosol)
   Genes: (BBDE_RS05095 and BBDE_RS05090) or BBDE_RS05100

8. ATP:NAD+ 2'-phosphotransferase (rxn00077_c0), EC 2.7.1.23
   ATP + NAD ⇌ NADP + ADP + H+  (cytosol)
   Genes: BBDE_RS06215

9. L-aspartate:oxygen oxidoreductase (rxn00338_c0), EC 1.4.3.16
   O2 + L-Aspartate → H2O2 + H+ + Iminoaspartate  (cytosol)

10. glycerone phosphate:iminosuccinate alkyltransferase (cyclizing) (rxn02988_c0), EC 2.5.1.72
   Glycerone-phosphate + Iminoaspartate → 2 H2O + Phosphate + Quinolinate  (cytosol)

Genes: BBDE_RS06710, BBDE_RS05420, nadD, BBDE_RS05095, BBDE_RS05090, BBDE_RS05100, BBDE_RS01590, BBDE_RS06215